Cardiolipin Biosynthesis CL(20:4(5Z,8Z,11Z,14Z)/18:1(11Z)/22:5(7Z,10Z,13Z,16Z,19Z)/18:1(11Z)) (SMP0029648, PW030525)

Organism: Homo sapiens
Category: Metabolic

Reactions and transport
1. NADH + Dihydroxyacetone phosphate + Hydrogen Ion => NAD + Glycerol 3-phosphate; catalyst: Glycerol-3-phosphate dehydrogenase [NAD(+)], cytoplasmic (GPD1)
2. Arachidonyl-CoA + Glycerol 3-phosphate => Coenzyme A + LPA(20:4(5Z,8Z,11Z,14Z)/0:0); catalyst: Glycerol-3-phosphate acyltransferase 1, mitochondrial (GPAM)
3. LPA(20:4(5Z,8Z,11Z,14Z)/0:0) + cis-Vaccenoyl-CoA => Coenzyme A + PA(20:4(5Z,8Z,11Z,14Z)/18:1(11Z)); catalyst: 1-acyl-sn-glycerol-3-phosphate acyltransferase epsilon (AGPAT5)
4. Cytidine triphosphate + PA(20:4(5Z,8Z,11Z,14Z)/18:1(11Z)) => CDP-DG(20:4(5Z,8Z,11Z,14Z)/18:1(11Z)) + Pyrophosphate; catalyst: Phosphatidate cytidylyltransferase 2 (CDS2); EC 2.7.7.41
5. CDP-DG(20:4(5Z,8Z,11Z,14Z)/18:1(11Z)) + Glycerol 3-phosphate => Cytidine monophosphate + PGP(20:4(5Z,8Z,11Z,14Z)/18:1(11Z)); catalyst: CDP-diacylglycerol--glycerol-3-phosphate 3-phosphatidyltransferase, mitochondrial (PGS1); EC 2.7.8.5
6. Water + PGP(20:4(5Z,8Z,11Z,14Z)/18:1(11Z)) => Phosphate + PG(20:4(5Z,8Z,11Z,14Z)/18:1(11Z)); catalyst: Phosphatidylglycerophosphatase and protein-tyrosine phosphatase 1 (PTPMT1)
7. CDP-DG(22:5(7Z,10Z,13Z,16Z,19Z)/18:1(11Z)) + PG(20:4(5Z,8Z,11Z,14Z)/18:1(11Z)) => Cytidine monophosphate + CL(20:4(5Z,8Z,11Z,14Z)/18:1(11Z)/22:5(7Z,10Z,13Z,16Z,19Z)/18:1(11Z)); catalyst: Cardiolipin synthase (CRLS1)

Linked pathways
Glycolysis via Dihydroxyacetone phosphate

Proteins
Phosphatidate cytidylyltransferase 2 (CDS2, O95674); Cardiolipin synthase (CRLS1, Q9UJA2); CDP-diacylglycerol--glycerol-3-phosphate 3-phosphatidyltransferase, mitochondrial (PGS1, Q32NB8); Glycerol-3-phosphate acyltransferase 1, mitochondrial (GPAM, Q9HCL2); Glycerol-3-phosphate dehydrogenase [NAD(+)], cytoplasmic (GPD1, P21695); Phosphatidylglycerophosphatase and protein-tyrosine phosphatase 1 (PTPMT1, Q8WUK0); 1-acyl-sn-glycerol-3-phosphate acyltransferase epsilon (AGPAT5, Q9NUQ2)

Metabolites
Arachidonyl-CoA; CDP-DG(20:4(5Z,8Z,11Z,14Z)/18:1(11Z)); CDP-DG(22:5(7Z,10Z,13Z,16Z,19Z)/18:1(11Z)); CL(20:4(5Z,8Z,11Z,14Z)/18:1(11Z)/22:5(7Z,10Z,13Z,16Z,19Z)/18:1(11Z)); Coenzyme A; Cytidine monophosphate; Cytidine triphosphate; Dihydroxyacetone phosphate; Glycerol 3-phosphate; Hydrogen Ion; LPA(20:4(5Z,8Z,11Z,14Z)/0:0); NAD; NADH; PA(20:4(5Z,8Z,11Z,14Z)/18:1(11Z)); PG(20:4(5Z,8Z,11Z,14Z)/18:1(11Z)); PGP(20:4(5Z,8Z,11Z,14Z)/18:1(11Z)); Phosphate; Pyrophosphate; Water; cis-Vaccenoyl-CoA

Description
Cardiolipin (CL) is an important component of the inner mitochondrial membrane where it constitutes about 20% of the total lipid composition. It is essential for the optimal function of numerous enzymes that are involved in mitochondrial energy metabolism. (Wikipedia) Cardiolipin biosynthesis occurs mainly in the mitochondria, but there also exists an alternative synthesis route for CDP-diacylglycerol that takes place in the endoplasmic reticulum. This second route may supplement this pathway. All membrane-localized enzymes are coloured dark green in the image. First, dihydroxyacetone phosphate (or glycerone phosphate) from glycolysis is used by the cytosolic enzyme glycerol-3-phosphate dehydrogenase [NAD(+)] to synthesize sn-glycerol 3-phosphate. Second, the mitochondrial outer membrane enzyme glycerol-3-phosphate acyltransferase esterifies an acyl-group to the sn-1 position of sn-glycerol 3-phosphate to form 1-acyl-sn-glycerol 3-phosphate (lysophosphatidic acid or LPA). Third, the enzyme 1-acyl-sn-glycerol-3-phosphate acyltransferase converts LPA into phosphatidic acid (PA or 1,2-diacyl-sn-glycerol 3-phosphate) by esterifying an acyl-group to the sn-2 position of the glycerol backbone. PA is then transferred to the inner mitochondrial membrane to continue cardiolipin synthesis. Fourth, magnesium-dependent phosphatidate cytidylyltransferase catalyzes the conversion of PA into CDP-diacylglycerol. Fifth, CDP-diacylglycerol--glycerol-3-phosphate 3-phosphatidyltransferase synthesizes phosphatidylglycerophosphate (PGP). Sixth, phosphatidylglycerophosphatase and protein-tyrosine phosphatase dephosphorylates PGP to form phosphatidylglycerol (PG). Last, cardiolipin synthase catalyzes the synthesis of cardiolipin by transferring a phosphatidyl group from a second CDP-diacylglycerol to PG. It requires a divalent metal cation cofactor.

References
PMID 16678169, PMID 21173190, PMID 22409430, PMID 18238778, PMID 16460752, PMID 24549054, PMID 7772607, PMID 14702039, PMID 17974005